BPE_RA6 (Devlin-Moyer/macaw): Biotin metabolism
Organism: an organism or community that the file does not name
17 reactions and 45 genes.

- L-Alanine + 6-Carboxyhexanoyl-CoA ⇌ CoA + CO2 + 8-Amino-7-oxononanoate in the system. 6-Carboxyhexanoyl-CoA:L-alanine C-carboxyhexanoyltransferase (decarboxylating) (EC 2.3.1.47), encoded by BP2164.
- S-Adenosyl-L-methionine + 8-Amino-7-oxononanoate ⇌ 7,8-Diaminononanoate + S-Adenosyl-4-methylthio-2-oxobutanoate in the system. S-Adenosyl-L-methionine:8-amino-7-oxononanoate aminotransferase (EC 2.6.1.62), encoded by BP2218 or BP2165.
- ATP + CO2 + 7,8-Diaminononanoate ⇌ ADP + Orthophosphate + Dethiobiotin in the system. 7,8-Diaminononanoate:carbon-dioxide cyclo-ligase (EC 6.3.3.3), encoded by BP2162.
- 2 S-Adenosyl-L-methionine + 2 H+ + Dethiobiotin + 2 e- + Sulfur donor ⇌ 2 L-Methionine + Biotin + 2 5'-Deoxyadenosine in the system. dethiobiotin:sulfur sulfurtransferase (EC 2.8.1.6), encoded by BP2718.
- ATP + Biotin ⇌ Diphosphate + Biotinyl-5'-AMP in the system. biotin:CoA ligase (AMP-forming); (EC 6.2.1.11, 6.3.4.9, 6.3.4.10, 6.3.4.11), encoded by BP0098.
- NADPH + H+ + Biotin sulfoxide ⇌ H2O + NADP+ + Biotin in the system. biotin:NADP+ S-oxidoreductase (biotin S-oxide-forming) (EC 1.-.-.-), encoded by BP0675.
- L-Alanine + Pimeloyl-[acyl-carrier protein] ⇌ CO2 + Acyl-carrier protein + 8-Amino-7-oxononanoate in the system. pimeloyl-[acyl-carrier protein]:L-alanine C-pimeloyltransferase (decarboxylating) (EC 2.3.1.47), encoded by BP2164.
- Malonyl-[acyl-carrier protein] + Malonyl-[acp] methyl ester ⇌ CO2 + Acyl-carrier protein + 3-Ketoglutaryl-[acp] methyl ester in the system. malonyl-[acyl-carrier protein]-methyl-ester:malonyl-[acyl-carrier protein]  C-acyltransferase (EC 2.3.1.41, 2.3.1.179), encoded by BP2439.
- Malonyl-[acyl-carrier protein] + Glutaryl-[acp] methyl ester ⇌ CO2 + Acyl-carrier protein + 3-Ketopimeloyl-[acp] methyl ester in the system. glutaryl-[acp]-methyl-ester:malonyl-[acyl-carrier protein] C-acyltransferase (decarboxylating) (EC 2.3.1.41, 2.3.1.179), encoded by BP2439.
- NADPH + H+ + 3-Ketopimeloyl-[acp] methyl ester ⇌ NADP+ + 3-Hydroxypimeloyl-[acp] methyl ester in the system. 3-hydroxypimeloyl-[acp]-methyl-ester:NADP+ oxidoreductase (EC 1.1.1.100), encoded by BP2441 or BP2554 or BP2854 or BP0772 or BP1128 or BP2841 or BP2094 or BP1785 or BP1672 or BP0859 or BP0229 or BP1923 or BP1668 or BP1163 or BP0464 or BP1222 or BP2454 or BP3244 or BP0466 or BP1645 or BP0219 or BP1132 or BP2770 or BP2726 or BP1581 or BP0813 or BP3010 or BP1686 or BP3542 or BP1103 or BP1671 or BP1655.
- 3-Hydroxypimeloyl-[acp] methyl ester → H2O + Enoylpimeloyl-[acp] methyl ester in the system. 3-hydroxypimeloyl-[acp]-methyl-ester hydro-lyase (EC 4.2.1.59), encoded by BP1430.
- NADPH + H+ + Enoylpimeloyl-[acp] methyl ester ⇌ NADP+ + Pimeloyl-[acyl-carrier protein] methyl ester in the system. pimelyl-[acyl-carrier protein]-methyl-ester:NADP+ oxidoreductase (EC 1.3.1.10), encoded by BP1002 or BP3215.
- H2O + Pimeloyl-[acyl-carrier protein] methyl ester ⇌ Methanol + Pimeloyl-[acyl-carrier protein] in the system. pimeloyl-[acyl-carrier protein]-methyl-ester hydrolase (EC 3.1.1.85), encoded by BP2163.
- NADPH + H+ + 3-Ketoglutaryl-[acp] methyl ester ⇌ NADP+ + 3-Hydroxyglutaryl-[acp] methyl ester in the system. 3-hydroxyglutaryl-[acp]-methyl-ester:NADP+ oxidoreductase (EC 1.1.1.100), encoded by BP2441 or BP2554 or BP2854 or BP0772 or BP1128 or BP2841 or BP2094 or BP1785 or BP1672 or BP0859 or BP0229 or BP1923 or BP1668 or BP1163 or BP0464 or BP1222 or BP2454 or BP3244 or BP0466 or BP1645 or BP0219 or BP1132 or BP2770 or BP2726 or BP1581 or BP0813 or BP3010 or BP1686 or BP3542 or BP1103 or BP1671 or BP1655.
- 3-Hydroxyglutaryl-[acp] methyl ester ⇌ H2O + Enoylglutaryl-[acp] methyl ester in the system. 3-hydroxyglutaryl-[acp]-methyl-ester hydro-lyase (EC 4.2.1.59), encoded by BP1430.
- NADPH + H+ + Enoylglutaryl-[acp] methyl ester ⇌ NADP+ + Glutaryl-[acp] methyl ester in the system. glutaryl-[acp]-methyl-ester:NADP+ oxidoreductase (EC 1.3.1.10), encoded by BP1002 or BP3215.
- S-Adenosyl-L-methionine + Malonyl-[acyl-carrier protein] ⇌ S-Adenosyl-L-homocysteine + Malonyl-[acp] methyl ester in the system. S-adenosyl-L-methionine:malonyl-[acyl-carrier protein] O-methyltransferase (EC 2.1.1.197), encoded by BP2162 or BP0599.

Genes: BP0098, BP2718, BP2162, BP2164, BP2218, BP2165, BP0599, BP2163, BP2439, BP2441, BP2554, BP2854, BP0772, BP1128, BP2841, BP2094, BP1785, BP1672, BP0859, BP0229, BP1923, BP1668, BP1163, BP0464, BP1222, BP2454, BP3244, BP0466, BP1645, BP0219, BP1132, BP2770, BP2726, BP1581, BP0813, BP3010, BP1686, BP3542, BP1103, BP1671, BP1655, BP1430, BP1002, BP3215, BP0675